One subsystem of AGORA2 Staphylococcus aureus M1224, a genome-scale metabolic model of Staphylococcus aureus M1224, version 2.01: 9 reactions and 6 genes.

1. 6-phospho-beta-galactosidase, EC 3.2.1.85
   H2O + Lactose 6-phosphate <-> 6-Phospho-D-galactose + D-glucose  (cytosol)

2. 6-phospho-beta-galactosidase, EC 3.2.1.85
   H2O + Lactose 6-phosphate <-> 6-Phospho-D-galactose + beta D-glucose  (cytosol)
   Genes: WWC_RS14835

3. galactose-6-phosphate isomerase, EC 5.3.1.26
   6-Phospho-D-galactose <-> D-Tagatose 6-phosphate  (cytosol)

4. Galactitol-1-phosphate dehydrogenase, EC 1.1.1.251
   Galactitol 1-phosphate + NAD+ <-> H+ + NADH + D-Tagatose 6-phosphate  (cytosol)
   Genes: WWC_RS05045

5. Galactokinase, EC 2.7.1.6
   ATP + D-Galactose -> ADP + D-galactopyranose 1-phosphate + H+  (cytosol)

6. UDPglucose-Hexose-1-Phosphate Uridylyltransferase, EC 2.7.7.12
   D-galactopyranose 1-phosphate + UDPglucose <-> D-Glucose 1-phosphate + UDP-D-galactose(2-)  (cytosol)

7. UTP-Glucose-1-Phosphate Uridylyltransferase, EC 2.7.7.9
   D-Glucose 1-phosphate + H+ + UTP <-> Diphosphate + UDPglucose  (cytosol)
   Genes: WWC_RS16330

8. UDPglucose 4-Epimerase, EC 5.1.3.2
   UDPglucose <-> UDP-D-galactose(2-)  (cytosol)
   Genes: WWC_RS04630 or WWC_RS04455

9. Tagatose-bisphosphate aldolase, EC 4.1.2.40
   D-Tagatose 1,6-biphosphate <-> Dihydroxyacetone phosphate + Glyceraldehyde 3-phosphate  (cytosol)
   Genes: WWC_RS14850

Subsystem: Galactose metabolism